HS (PaulineGHG/aucomana): CMP-8-amino-3,8-dideoxy-D-manno-octulosonate biosynthesis
Organism: an organism or community that the file does not name
4 reactions and 5 genes.

- aldehydo-D-arabinose 5-phosphate <=> D-ribulose 5-phosphate in the cytosol. arabinose 5-phosphate isomerase, encoded by (EcHS_A3390) or (EcHS_A2844).
- aldehydo-D-arabinose 5-phosphate <=> D-arabinofuranose 5-phosphate in the cytosol. RXN-16804, no gene assigned.
- D-arabinofuranose 5-phosphate + phosphoenolpyruvate + H2O => 3-deoxy-D-manno-octulosonate 8-phosphate + phosphate in the cytosol. 3-deoxy-8-phosphooctulonate synthase, encoded by (EcHS_A1942) or (EcHS_A1320).
- 3-deoxy-D-manno-octulosonate 8-phosphate + H2O => 3-deoxy-α-D-manno-2-octulosonate + phosphate in the cytosol. 3-deoxy-manno-octulosonate-8-phosphatase, encoded by EcHS_A3391.